One subsystem of EMBL GEMs Sphingomonas phyllosphaerae 5 2, a genome-scale metabolic model of Sphingomonas phyllosphaerae 5 2: 4 reactions and 3 genes.
The model file names no subsystems; reactions are grouped by the subsystem or pathway that their identifiers have in BiGG, VMH, KEGG or MetaCyc, so a group may be only a fragment of its pathway.

- ATP + Coenzyme A + Hexadecanoate (n-C16:0) → AMP + Palmitoyl-CoA (n-C16:0CoA) + Diphosphate in the cytosol. Fatty acid  CoA ligase  hexadecanoate (EC 6.2.1.3), encoded by WP_022685121.1 or WP_022687595.1 or WP_081645352.1.
- ATP + Coenzyme A + Hexadecenoate (n-C16:1) → AMP + Hexadecenoyl-CoA (n-C16:1CoA) + Diphosphate in the cytosol. Fatty acid  CoA ligase  hexadecenoate, encoded by WP_022685121.1.
- ATP + Coenzyme A + Octadecenoate (n-C18:1) → AMP + Octadecenoyl-CoA (n-C18:1CoA) + Diphosphate in the cytosol. Fatty acid  CoA ligase  octadecenoate, encoded by WP_022685121.1.
- ATP + Coenzyme A + Octanoate (n-C8:0) → AMP + Octanoyl-CoA (n-C8:0CoA) + Diphosphate in the cytosol. Fatty-acid--CoA ligase (octanoate) (EC 6.2.1.3), encoded by WP_022687595.1.

Subsystem: Fatty acid activation